One subsystem of Path2Models BMID000000141738, a genome-scale metabolic model of Xanthomonas axonopodis pv. citri (strain 306): 23 reactions and 30 genes.
The model assigns no subsystems; reactions are grouped by the KEGG pathway of their KEGG reaction, so a group may be only a fragment of its pathway. Arrows are two-way because the pipeline did not curate directions.

reaction | equation | compartment | EC | gene rule | PMID
Succinate-semialdehyde:NADP+ oxidoreductase | 2 H(+) + succinate(2-) + NADPH <=> 4-oxobutanoate + H2O + NADP(+) | intracellular | 1.2.1.16, 1.2.1.79 | XAC2469 or MetaCyc_GH55_2469_MONOMER | -
Succinate-semialdehyde:NAD+ oxidoreductase | 2 H(+) + NADH(2-) + succinate(2-) <=> 4-oxobutanoate + H2O + NAD(+) | intracellular | 1.2.1.16, 1.2.1.24 | XAC2469 | -
3,4-dihydroxyphenylethyleneglycol:NAD+ oxidoreductase | 3,4-dihydroxyphenylethyleneglycol + NAD(+) <=> H(+) + NADH(2-) + 3,4-dihydroxymandelaldehyde | intracellular | 1.1.1.1 | XAC0652 or XAC0734 or XAC2826 or MetaCyc_GH55_31_MONOMER or MetaCyc_GH55_201_MONOMER or MetaCyc_GH55_652_MONOMER or MetaCyc_GH55_734_MONOMER or MetaCyc_GH55_2826_MONOMER or MetaCyc_GH55_2896_MONOMER | -
4-[(1R)-2-Amino-1-hydroxyethyl]-1,2-benzenediol:oxygen oxidoreductase(deaminating)(flavin-containing) | H(+) + H2O + dioxygen + noradrenaline <=> H(+) + NH4(+) + 3,4-dihydroxymandelaldehyde + hydrogen peroxide | intracellular | 1.4.3.4 | XAC3426 | -
4-[(1R)-1-Hydroxy-2-(methylamino)ethyl]-1,2-benzenediol:oxygen oxidoreductase(deaminating)(flavin-containing) | H2O + R-adrenaline + dioxygen <=> 3,4-dihydroxymandelaldehyde + hydrogen peroxide + methylammonium | intracellular | 1.4.3.4 | XAC3426 | -
L-Metanephrine:oxygen oxidoreductase (deaminating) (flavin-containing) | H(+) + H2O + dioxygen + Metanephrine <=> H(+) + 3-methoxy-4-hydroxyphenylglycolaldehyde + hydrogen peroxide + methylammonium | intracellular | 1.4.3.4 | XAC3426 | -
L-Normetanephrine:oxygen oxidoreductase (deaminating) (copper-containing) | H2O + dioxygen + L-Normetanephrine <=> NH4(+) + 3-methoxy-4-hydroxyphenylglycolaldehyde + hydrogen peroxide | intracellular | 1.4.3.4 | XAC3426 | -
4-(2-Aminoethyl)-1,2-benzenediol:oxygen oxidoreductase(deaminating)(flavin-containing) | H2O + dopamine + dioxygen <=> 3,4-dihydroxyphenylacetaldehyde + NH4(+) + hydrogen peroxide | intracellular | 1.4.3.21, 1.4.3.4, 1.4.3.6, 1.4.9.2 | XAC3426 | -
3-Methoxytyramine:oxygen oxidoreductase (deaminating) (copper-containing) | H2O + 3-methoxytyramine + dioxygen <=> NH4(+) + hydrogen peroxide + (4-hydroxy-3-methoxyphenyl)acetaldehyde | intracellular | 1.4.3.4 | XAC3426 | -
Tyramine:oxygen oxidoreductase(deaminating)(flavin-containing) | H2O + dioxygen + tyramine <=> NH4(+) + hydrogen peroxide + (4-hydroxyphenyl)acetaldehyde | intracellular | 1.4.3.21, 1.4.3.22, 1.4.3.4, 1.4.3.6, 1.4.9.2 | XAC3426 | -
4-Hydroxyphenylethanol:NAD+ oxidoreductase | H(+) + NADH(2-) + (4-hydroxyphenyl)acetaldehyde <=> 2-(4-hydroxyphenyl)ethanol + NAD(+) | intracellular | 1.1.1.1, 1.1.1.90 | MetaCyc_GH55_31_MONOMER or MetaCyc_GH55_201_MONOMER or MetaCyc_GH55_652_MONOMER or MetaCyc_GH55_734_MONOMER or MetaCyc_GH55_2826_MONOMER or MetaCyc_GH55_2896_MONOMER | -
5-carboxymethyl-2-hydroxymuconic-semialdehyde:NAD+ oxidoreductase | 2 H(+) + NADH(2-) + (3E)-5-oxopent-3-ene-1,2,5-tricarboxylate <=> 5-Carboxymethyl-2-hydroxymuconic semialdehyde + H2O + NAD(+) | intracellular | 1.1.1.312, 1.2.1.45, 1.2.1.60 | MetaCyc_GH55_129_MONOMER | -
3,4-Dihydroxyphenylacetate:oxygen 2,3-oxidoreductase (decyclizing) | H(+) + 5-Carboxymethyl-2-hydroxymuconic semialdehyde <=> dioxygen + (3,4-dihydroxyphenyl)acetate | intracellular | 1.13.11.15 | - | -
4-Hydroxyphenylpyruvate:oxygen oxidoreductase (hydroxylating,decarboxylating) | CO(2) + homogentisate <=> 3-(4-hydroxyphenyl)pyruvate + dioxygen | intracellular | 1.13.11.27 | XAC0452 or MetaCyc_GH55_452_MONOMER | -
L-tyrosine:2-oxoglutarate aminotransferase | 2-oxoglutarate + L-tyrosine zwitterion <=> 3-(4-hydroxyphenyl)pyruvate + L-glutamate | intracellular | 2.6.1.1, 2.6.1.5, 2.6.1.57, 2.6.1.9 | XAC1626 or XAC1830 or XAC3423 or XAC0125 or MetaCyc_GH55_125_MONOMER | -
L-Tyrosine:oxygen oxidoreductase (deaminating) | H(+) + H2O + dioxygen + L-tyrosine zwitterion <=> H(+) + NH4(+) + 3-(4-hydroxyphenyl)pyruvate + hydrogen peroxide | intracellular | 1.4.3.2 | XAC0125 or XAC1626 or XAC1830 or XAC3423 | -
L-tyrosine:pyruvate aminotransferase | pyruvate + L-tyrosine zwitterion <=> 3-(4-hydroxyphenyl)pyruvate + L-alanine zwitterion | intracellular | 2.6.1.58 | XAC0125 or XAC1626 or XAC1830 or XAC3423 | -
Homogentisate:oxygen 1,2-oxidoreductase (decyclizing) | H(+) + 4-maleylacetoacetate <=> homogentisate + dioxygen | intracellular | 1.13.11.5 | XAC0454 or MetaCyc_GH55_454_MONOMER | -
4-hydroxy-2-oxo-heptandioate succinate semialdehyde-lyase (pyruvate-forming) | 4-oxobutanoate + pyruvate <=> 4-hydroxy-2-ketopimelate | intracellular | 4.1.2.-, 4.1.2.n4 | XAC3175 | -
R04895 | 2-oxohept-3-enedioate + H2O <=> 4-hydroxy-2-ketopimelate | intracellular | 4.2.1.- | - | -
4-Maleylacetoacetate cis-trans-isomerase | 4-maleylacetoacetate <=> 4-fumarylacetoacetate(2-) | intracellular | 5.2.1.2 | XAC3608 or MetaCyc_GH55_3608_MONOMER | -
4-fumarylacetoacetate fumarylhydrolase | H2O + 4-fumarylacetoacetate(2-) <=> H(+) + acetoacetate + fumarate(2-) | intracellular | 3.7.1.2 | XAC3609 or MetaCyc_GH55_3307_MONOMER or MetaCyc_GH55_3609_MONOMER | -
R03943 | H(+) + S-adenosyl-L-homocysteine + Hordenine <=> S-adenosyl-L-methionine + N-methyltyraminium | intracellular | 2.1.1.- | XAC0815 or XAC2121 | -

Genes: XAC0452, MetaCyc_GH55_452_MONOMER, XAC2469, MetaCyc_GH55_2469_MONOMER, XAC3426, XAC0652, XAC0734, XAC2826, MetaCyc_GH55_31_MONOMER, MetaCyc_GH55_201_MONOMER, MetaCyc_GH55_652_MONOMER, MetaCyc_GH55_734_MONOMER, MetaCyc_GH55_2826_MONOMER, MetaCyc_GH55_2896_MONOMER, XAC3608, MetaCyc_GH55_3608_MONOMER, XAC0454, MetaCyc_GH55_454_MONOMER, XAC3175, XAC1626, XAC1830, XAC3423, XAC0125, MetaCyc_GH55_125_MONOMER, XAC0815, XAC2121, XAC3609, MetaCyc_GH55_3307_MONOMER, MetaCyc_GH55_3609_MONOMER, MetaCyc_GH55_129_MONOMER

Subsystem: Tyrosine metabolism